A KEGG organism pathway
Organism: Magnetospirillum sp. ME-1 (Prokaryotes > Bacteria > Alphaproteobacteria > Magnetospirillum)
Derived from the reference map by orthology, which does not show that the pathway is active here.

[Reaction sequence 1]
(1) Acetyl-CoA <=> Acetyl phosphate. Acetyl-CoA + Orthophosphate <=> CoA + Acetyl phosphate (R00230, EC 2.3.1.8). Catalysed by phosphate acetyltransferase: WV31_06485.
(2) Acetyl phosphate <=> Acetate. ATP + Acetate <=> ADP + Acetyl phosphate (R00315, EC 2.7.2.1). Catalysed by acetate kinase: WV31_06490.

[Reaction sequence 2 (genes listed for only part of it)]
(1) Acetyl-CoA => Pyruvate. 2 Reduced ferredoxin + Acetyl-CoA + CO2 + 2 H+ <=> 2 Oxidized ferredoxin + Pyruvate + CoA (R01196, EC 1.2.7.1, 1.2.7.11). Catalysed by 2-oxoglutarate/2-oxoacid ferredoxin oxidoreductase subunit alpha: WV31_08580; 2-oxoglutarate/2-oxoacid ferredoxin oxidoreductase subunit beta: WV31_08575; pyruvate-ferredoxin/flavodoxin oxidoreductase: WV31_20030. Alternatively: Pyruvate + CoA + Oxidized flavodoxin <=> Acetyl-CoA + CO2 + Reduced flavodoxin (R10866, EC 1.2.8.1). Catalysed by pyruvate-ferredoxin/flavodoxin oxidoreductase: WV31_20030.
(2) Pyruvate => Phosphoenolpyruvate. ATP + Pyruvate + Orthophosphate <=> AMP + Phosphoenolpyruvate + Diphosphate (R00206, EC 2.7.9.1). Catalysed by pyruvate, orthophosphate dikinase: WV31_06010.
(3) Phosphoenolpyruvate => Oxaloacetate. Reaction R00345. No gene is listed for this step.
- Alternative to steps 2-3: Pyruvate => Oxaloacetate. ATP + Pyruvate + HCO3- <=> ADP + Orthophosphate + Oxaloacetate (R00344, EC 6.4.1.1). Catalysed by pyruvate carboxylase: WV31_13780.
(4) Oxaloacetate => (S)-Malate. (S)-Malate + NAD+ <=> Oxaloacetate + NADH + H+ (R00342, EC 1.1.1.37). Catalysed by malate dehydrogenase: WV31_15070.
(5) (S)-Malate <=> Fumarate. (S)-Malate <=> Fumarate + H2O (R01082, EC 4.2.1.2). Catalysed by fumarate hydratase, class I: WV31_17530; fumarate hydratase, class II: WV31_04640.
(6) Fumarate <=> Succinate. Quinone + Succinate <=> Hydroquinone + Fumarate (R02164, EC 1.3.5.1). Catalysed by succinate dehydrogenase flavoprotein subunit: WV31_15095; succinate dehydrogenase iron-sulfur subunit: WV31_15090; succinate dehydrogenase cytochrome b subunit: WV31_15105; succinate dehydrogenase membrane anchor subunit: WV31_15100.
(7) Succinate => Succinyl-CoA. ATP + Succinate + CoA <=> ADP + Orthophosphate + Succinyl-CoA (R00405, EC 6.2.1.5). Catalysed by succinyl-CoA synthetase alpha subunit: WV31_15060; succinyl-CoA synthetase beta subunit: WV31_15065.
(8) Succinyl-CoA => 2-Oxoglutarate. 2 Reduced ferredoxin + Succinyl-CoA + CO2 + 2 H+ <=> 2 Oxidized ferredoxin + 2-Oxoglutarate + CoA (R01197, EC 1.2.7.11, 1.2.7.3). Catalysed by 2-oxoglutarate/2-oxoacid ferredoxin oxidoreductase subunit alpha: WV31_08580; 2-oxoglutarate/2-oxoacid ferredoxin oxidoreductase subunit beta: WV31_08575.
(9) 2-Oxoglutarate => Isocitrate. Isocitrate + NADP+ <=> 2-Oxoglutarate + CO2 + NADPH + H+ (R00267, EC 1.1.1.42). Catalysed by isocitrate dehydrogenase: WV31_03475, WV31_03480.
(10) Isocitrate => cis-Aconitate. Isocitrate <=> cis-Aconitate + H2O (R01900, EC 4.2.1.3). Catalysed by aconitate hydratase 2 / 2-methylisocitrate dehydratase: WV31_11660; aconitate hydratase A / 2-methylisocitrate dehydratase: WV31_04645.
(11) cis-Aconitate => Citrate. Citrate <=> cis-Aconitate + H2O (R01325, EC 4.2.1.3). Catalysed by aconitate hydratase 2 / 2-methylisocitrate dehydratase: WV31_11660; aconitate hydratase A / 2-methylisocitrate dehydratase: WV31_04645.
(12) Citrate => (3S)-Citryl-CoA. Reaction R01322. No gene is listed for this step.
(13) (3S)-Citryl-CoA => Oxaloacetate + Acetyl-CoA. Reaction R00354. No gene is listed for this step.

[Reaction sequence 3 (genes listed for only part of it)]
(1) Acetyl-CoA => Malonyl-CoA. ATP + Acetyl-CoA + HCO3- <=> ADP + Orthophosphate + Malonyl-CoA (R00742, EC 6.4.1.2). Catalysed by acetyl-CoA carboxylase, biotin carboxylase subunit: WV31_05760; acetyl-CoA carboxylase carboxyl transferase subunit alpha: WV31_04455; acetyl-CoA carboxylase carboxyl transferase subunit beta: WV31_14630; acetyl-CoA carboxylase biotin carboxyl carrier protein: WV31_05755.
(2) Malonyl-CoA => 3-Oxopropanoate. Reaction R00740. No gene is listed for this step.
(3) 3-Oxopropanoate => 3-Hydroxypropanoate. Reaction R09289. No gene is listed for this step.
(4) 3-Hydroxypropanoate => 3-Hydroxypropionyl-CoA. Reaction R09286. No gene is listed for this step.
(5) 3-Hydroxypropionyl-CoA => Propenoyl-CoA. Reaction R03045. No gene is listed for this step.
(6) Propenoyl-CoA => Propanoyl-CoA. Reaction R00919. No gene is listed for this step.
(7) Propanoyl-CoA => (S)-Methylmalonyl-CoA. Reaction R01859. No gene is listed for this step.
(8) (S)-Methylmalonyl-CoA => (R)-Methylmalonyl-CoA. (R)-Methylmalonyl-CoA <=> (S)-Methylmalonyl-CoA (R02765, EC 5.1.99.1). Catalysed by methylmalonyl-CoA/ethylmalonyl-CoA epimerase: WV31_06385.
(9) (R)-Methylmalonyl-CoA <=> Succinyl-CoA (R00833, EC 5.4.99.2). Catalysed by methylmalonyl-CoA mutase: WV31_04305.
(10) Succinyl-CoA => Succinate. Reaction R00406. No gene is listed for this step.
(11) Succinate <=> Fumarate. Reaction R02164 (WV31_15095, WV31_15090, WV31_15105, WV31_15100), as in step 6 of reaction sequence 2.
(12) Fumarate <=> (S)-Malate. Reaction R01082 (WV31_17530, WV31_04640), as in step 5 of reaction sequence 2.
(13) (S)-Malate => L-Malyl-CoA. Reaction R00406. No gene is listed for this step.
(14) L-Malyl-CoA <=> Acetyl-CoA + Glyoxylate (R00473, EC 4.1.3.24). Catalysed by malyl-CoA/(S)-citramalyl-CoA lyase: WV31_14965.
(15) From the product of step 6: Propanoyl-CoA => L-erythro-3-Methylmalyl-CoA. Propanoyl-CoA + Glyoxylate <=> L-erythro-3-Methylmalyl-CoA (R00934, EC 4.1.3.24). Catalysed by malyl-CoA/(S)-citramalyl-CoA lyase: WV31_14965.
(16) L-erythro-3-Methylmalyl-CoA => 2-Methylfumaryl-CoA. L-erythro-3-Methylmalyl-CoA <=> 2-Methylfumaryl-CoA + H2O (R05076, EC 4.2.1.148). Catalysed by 2-methylfumaryl-CoA hydratase: WV31_15110.
(17) 2-Methylfumaryl-CoA => 3-Methylfumaryl-CoA. Reaction R09283. No gene is listed for this step.
(18) 3-Methylfumaryl-CoA => (3S)-Citramalyl-CoA. 3-Methylfumaryl-CoA + H2O <=> (3S)-Citramalyl-CoA (R09282, EC 4.2.1.153). Catalysed by 3-methylfumaryl-CoA hydratase: WV31_16735.
(19) (3S)-Citramalyl-CoA <=> Acetyl-CoA + Pyruvate (R00237, EC 4.1.3.25). Catalysed by malyl-CoA/(S)-citramalyl-CoA lyase: WV31_14965.

[Further reactions]
- Acetoacetyl-CoA => Acetyl-CoA. 2 Acetyl-CoA <=> CoA + Acetoacetyl-CoA (R00238, EC 2.3.1.9). Catalysed by acetyl-CoA C-acetyltransferase: WV31_01210, WV31_16405.
- 10-Formyltetrahydrofolate => 5,10-Methenyltetrahydrofolate. 5,10-Methenyltetrahydrofolate + H2O <=> 10-Formyltetrahydrofolate + H+ (R01655, EC 3.5.4.9). Catalysed by methylenetetrahydrofolate dehydrogenase (NADP+) / methenyltetrahydrofolate cyclohydrolase: WV31_11790.
- 5,10-Methenyltetrahydrofolate => 5,10-Methylenetetrahydrofolate. 5,10-Methylenetetrahydrofolate + NADP+ <=> 5,10-Methenyltetrahydrofolate + NADPH (R01220, EC 1.5.1.5). Catalysed by methylenetetrahydrofolate dehydrogenase (NADP+) / methenyltetrahydrofolate cyclohydrolase: WV31_11790.
- 5,10-Methylenetetrahydrofolate => 5-Methyltetrahydrofolate. 5-Methyltetrahydrofolate + NAD+ <=> 5,10-Methylenetetrahydrofolate + NADH + H+ (R07168, EC 1.5.1.54). Catalysed by methylenetetrahydrofolate reductase (NADH): WV31_03735.
- Acetate => Acetyl-CoA. ATP + Acetate + CoA <=> AMP + Diphosphate + Acetyl-CoA (R00235, EC 6.2.1.1). Catalysed by acetyl-CoA synthetase: WV31_04465, WV31_15750, WV31_17945.

The pathway described above: Carbon fixation pathways in prokaryotes - Magnetospirillum sp. ME-1
KEGG pathway magn00720
Class: Metabolism > Energy metabolism

[Modules complete in this genome]
- Phosphate acetyltransferase-acetate kinase pathway, acetyl-CoA => acetate (M00579)
